A KEGG organism pathway
Organism: Myxococcus sp. MxC21-1 (Prokaryotes > Bacteria > Myxococcota > Myxococcus)
Genes are placed on KEGG's reference pathway by orthology. The organism may not use every step.

Reactions
Nitrite => Ammonia. Ammonia + 2 H2O + 6 Ferricytochrome c <=> Nitrite + 6 Ferrocytochrome c + 6 H+ (R05712, EC 1.7.2.2). Catalysed by nitrite reductase (cytochrome c-552): QEG98_11650; cytochrome c nitrite reductase small subunit: nrfH (QEG98_11655).

Name of this pathway: Nitrogen cycle - Myxococcus sp. MxC21-1
KEGG pathway myx01310
Class: Pathway map

This map is essentially the same as map00910 Nitrogen metabolism, but an emphasis here is how chemical compounds are transformed as a biogeochemical cycle and how different microorganisms are involved in specific transformation processes represented by KEGG module M numbers. They include: nitrogen fixation of converting atmospheric nitrogen to ammonia by diazotrophs, such as Rhizobium and Klebsiella, nitrification or oxidation of ammonia to nitrite and nitrate by denitrifying bacteria, such as Nitrosospira, denitrification or reduction of nitrate ultimately to molecular nitrogen by denitrifying bacteria, such as Pseudomonas, dissimilatory nitrate reduction from nitrate to ammonia by many bacteria including Enterobacteria, and annamox or anaerobic ammonium oxidation for conversion of nitrite and ammonium ion directly to molecular nitrogen by certain Planctomycetota. In the nitrogen cycle, eukaryotes are involved only in the energy-consuming assimilatory nitrate reduction. More details of organism groups responsible for each transformation step can be viewed from Taxonomy mapping.
